The Consensus Genome-Scale Metabolic Model of Yeast (hongzhonglu/digital_cell_course): Tryptophan metabolism
Organism: Saccharomyces cerevisiae S288C
10 reactions and 9 genes.

1. indole-3-pyruvate decarboxylase (r_0567), EC 4.1.1.-, 4.1.1.1, 4.1.1.43, 4.1.1.74
   H+ + indole-3-pyruvate → CO2 + indol-3-ylacetaldehyde  (cytoplasm)
   Genes: PDC6 [YGR087C] or PDC1 [YLR044C] or PDC5 [YLR134W]
   Evidence: PMID 12902239

2. aldehyde dehydrogenase (indole-3-acetaldehyde, NADP) (r_0177), EC 1.2.1.4
   H2O + indol-3-ylacetaldehyde + NADP(+) → 2 H+ + indole-3-acetate + NADPH  (cytoplasm)
   Genes: ALD6 [YPL061W]

3. L-tryptophan:oxygen 2,3-oxidoreductase (decyclizing) (r_0694), EC 1.13.11.52
   L-tryptophan + oxygen → N-formyl-L-kynurenine  (cytoplasm)
   Genes: BNA2 [YJR078W]
   Evidence: PMID 12062417

4. N-formyl-L-kynurenine amidohydrolase (r_0762), EC 3.5.1.9
   H2O + N-formyl-L-kynurenine → formate + H+ + L-kynurenine  (cytoplasm)
   Genes: BNA7 [YDR428C]
   Evidence: PMID 18205391

5. kynureninase (r_0670), EC 3.7.1.3
   H2O + L-kynurenine → anthranilate + H+ + L-alanine  (cytoplasm)
   Genes: BNA5 [YLR231C]
   Evidence: PMID 12062417

6. kynurenine 3-monooxygenase (r_0671), EC 1.14.13.9
   H+ + L-kynurenine + NADPH + oxygen → 3-hydroxy-L-kynurenine + H2O + NADP(+)  (cytoplasm)
   Genes: BNA4 [YBL098W]
   Evidence: PMID 12062417

7. 3-hydroxy-L-kynurenine hydrolase (r_0045), EC 3.7.1.3
   3-hydroxy-L-kynurenine + H2O → 3-hydroxyanthranilate + H+ + L-alanine  (cytoplasm)
   Genes: BNA5 [YLR231C]
   Note: model.S(601,40) curated (PR #222)

8. 3-hydroxyanthranilate 3,4-dioxygenase (r_0058), EC 1.13.11.6
   3-hydroxyanthranilate + oxygen → 2-amino-3-carboxymuconate-6-semialdehyde  (cytoplasm)
   Genes: BNA1 [YJR025C]
   Evidence: PMID 9539135
   Note: KEGG ID curated (PR #220) | model.S(601,42) curated (PR #222)

9. spontaneous 2-amino-3-carboxymuconate-6-semialdehyde to quinolinate (r_2114)
   2-amino-3-carboxymuconate-6-semialdehyde → H+ + H2O + quinolinate  (cytoplasm)
   Evidence: PMID 18205391
   Note: model.S(601,849) curated (PR #222)

10. spontaneous kynurenic acid to quinaldic acid (r_2113)
   2 H+ + NADPH + kynurenic acid → H2O + NADP(+) + quinaldic acid  (cytoplasm)
   Evidence: PMID 18205391
   Note: MetaNetX ID curated (PR #220) | KEGG ID curated (PR #220) | model.S(951,848) curated (PR #222) | model.S(955,848) curated (PR #222) | model.S(610,848) curated (PR #222) | model.S(601,848) curated (PR #222)